Pathway: Glycerolipid metabolism - Corynebacterium pseudotuberculosis 267
KEGG pathway cor00561
Organism: Corynebacterium pseudotuberculosis 267 (Prokaryotes > Bacteria > Actinomycetota > Corynebacterium)
The steps and any description are KEGG's general ones. This genome's genes are matched to them by orthology.
Class: Metabolism > Lipid metabolism

[Reactions]
  1-Acyl-sn-glycerol 3-phosphate => Phosphatidate. Phosphatidate + CoA <=> 1-Acyl-sn-glycerol 3-phosphate + Acyl-CoA (R02241, EC 2.3.1.51). Catalysed by 1-acyl-sn-glycerol-3-phosphate acyltransferase: plsC (Cp267_1473).
  sn-Glycerol 3-phosphate => Glycerol. sn-Glycerol 3-phosphate + H2O <=> Glycerol + Orthophosphate (R00841, EC 3.1.3.21). Catalysed by glycerol-1-phosphatase: nagD (Cp267_1002).
  Glycerol => sn-Glycerol 3-phosphate. ATP + Glycerol <=> ADP + sn-Glycerol 3-phosphate (R00847, EC 2.7.1.30). Catalysed by glycerol kinase: glpK (Cp267_0103).
  Glycerone => Glycerone phosphate. Phosphoenolpyruvate + Glycerone <=> Pyruvate + Glycerone phosphate (R01012, EC 2.7.1.121). Catalysed by phosphoenolpyruvate---glycerone phosphotransferase subunit DhaK: dhaK (Cp267_1110); phosphoenolpyruvate---glycerone phosphotransferase subunit DhaL: dhaL (Cp267_1109); phosphoenolpyruvate---glycerone phosphotransferase subunit DhaM: levD (Cp267_1108).
  D-Glycerate => 2-Phospho-D-glycerate. D-Glycerate + ATP <=> 2-Phospho-D-glycerate + ADP (R08572, EC 2.7.1.165). Catalysed by glycerate 2-kinase: glxK (Cp267_1398).

[Other genes on the map]
  cmtB (Cp267_2031): Trehalose corynomycolyl transferase
